One subsystem of Gut microbiome atlas model msp_0825, a genome-scale metabolic model of Firmicutes bacterium CAG:791 (metagenomic species pangenome msp_0825): 4 reactions.
The model file names no subsystems; reactions are grouped by the subsystem or pathway that their identifiers have in BiGG, VMH, KEGG or MetaCyc, so a group may be only a fragment of its pathway.

1. phenylacrylic acid decarboxylase, EC 4.1.1.-
   H+ + 4-Coumarate → CO2 + 4-Vinylphenol  (cytosol)

2. rxn02415, EC 4.1.1.-
   H+ + Caffeate → CO2 + 3,4-Dihydroxystyrene  (cytosol)

3. beta-D-Glucosyl-2-coumarinate glucohydrolase, EC 3.2.1.21
   H2O + beta-D-Glucosyl-2-coumarinate → D-Glucose + 2-Coumarinate  (cytosol)

4. S-adenosyl-L-methionine:caffeoyl-CoA 3-O-methyltransferase, EC 2.1.1.104
   S-Adenosyl-L-methionine + 5-Hydroxyferuloyl-CoA ⇌ S-Adenosyl-homocysteine + H+ + Sinapoyl-CoA  (cytosol)

Subsystem: Phenylpropanoid biosynthesis